One subsystem of AGORA2 Bacillus cereus BMG1 7, a genome-scale metabolic model of Bacillus cereus BMG1 7, version 2.01: 7 reactions and 13 genes.

- 2 S-Adenosyl-L-methionine + dTDP-3-amino-3,4,6-trideoxy-alpha-D-glucose <-> 2 S-Adenosyl-L-homocysteine + dTDP-alpha-D-desosamine + 2 H+ in the cytosol. S-adenosyl-L-methionine:dTDP-3-amino-3,4,6-trideoxy-alpha-D-glucopyranose 3-N,N-dimethyltransferase, encoded by IES_RS19680 or WP_000444386.1.
- S-Adenosyl-L-methionine + dTDP-4-oxo-2,6-dideoxy-L-mannose <-> S-Adenosyl-L-homocysteine + dTDP-3-methyl-4-oxo-2,6-dideoxy-L-glucose + H+ in the cytosol. S-adenosyl-L-methionine:dTDP-4-oxo-2,6-dideoxy-L-mannose methyltransferase, encoded by WP_000444386.1 or IES_RS19680.
- CDP-3,6-dideoxy-D-glucose <-> CDP-3,6-dideoxy-D-mannose in the cytosol. CDP-3,6-dideoxy-D-glucose 2-epimerase, encoded by WP_000140145.1 or IES_RS25685.
- ADP + D-Glucose 1-phosphate + H+ <-> ADP alpha-D-glucoside(2-) + phosphate in the cytosol. ADP:glucose-1-phosphate adenylyltransferase, encoded by WP_000029494.1.
- dTTP + D-Glucose 1-phosphate + H+ -> dTDP-glucose(2-) + Diphosphate in the cytosol. Glucose-1-Phosphate Thymidylyltransferase (EC 2.7.7.24), encoded by IES_RS19650.
- dTDP-glucose(2-) -> dTDP-4-dehydro-6-deoxy-alpha-D-glucose(2-) + H2O in the cytosol. DTDPglucose 4, 6-Dehydratase (EC 4.2.1.46), encoded by WP_000689414.1 or IES_RS32430 or IES_RS19640 or IES_RS31785 or WP_001024159.1.
- ATP + alpha-D-Ribose 5-phosphate <-> ADP + H+ + D-Ribose 1,5-bisphosphate in the cytosol. ATP:D-ribose-5-phosphate 1-phosphotransferase, encoded by WP_000280860.1 or IES_RS25030.

Genes: IES_RS19680, WP_000444386.1, WP_000140145.1, IES_RS25685, WP_000029494.1, IES_RS19650, WP_000280860.1, IES_RS25030, WP_000689414.1, IES_RS32430, IES_RS19640, IES_RS31785, WP_001024159.1

Subsystem: Nucleotide sugar metabolism